# Cardiolipin Biosynthesis CL(i-14:0/a-21:0/i-22:0/23:0) (SMP0425368)

Organism: Mus musculus
Category: Metabolite Pathway / Metabolic

## Summary
Cardiolipin (CL) is an important component of the inner mitochondrial membrane where it constitutes about 20% of the total lipid composition. It is essential for the optimal function of numerous enzymes that are involved in mitochondrial energy metabolism (Wikipedia). Cardiolipin biosynthesis occurs mainly in the mitochondria, but there also exists an alternative synthesis route for CDP-diacylglycerol that takes place in the endoplasmic reticulum. This second route may supplement this pathway. All membrane-localized enzymes are coloured dark green in the image. First, dihydroxyacetone phosphate (or glycerone phosphate) from glycolysis is used by the cytosolic enzyme glycerol-3-phosphate dehydrogenase [NAD(+)] to synthesize sn-glycerol 3-phosphate. Second, the mitochondrial outer membrane enzyme glycerol-3-phosphate acyltransferase esterifies an acyl-group to the sn-1 position of sn-glycerol 3-phosphate to form 1-acyl-sn-glycerol 3-phosphate (lysophosphatidic acid or LPA). Third, the enzyme 1-acyl-sn-glycerol-3-phosphate acyltransferase converts LPA into phosphatidic acid (PA or 1,2-diacyl-sn-glycerol 3-phosphate) by esterifying an acyl-group to the sn-2 position of the glycerol backbone. PA is then transferred to the inner mitochondrial membrane to continue cardiolipin synthesis. Fourth, magnesium-dependent phosphatidate cytidylyltransferase catalyzes the conversion of PA into CDP-diacylglycerol. Fifth, CDP-diacylglycerol--glycerol-3-phosphate 3-phosphatidyltransferase synthesizes phosphatidylglycerophosphate (PGP). Sixth, phosphatidylglycerophosphatase and protein-tyrosine phosphatase dephosphorylates PGP to form phosphatidylglycerol (PG). Last, cardiolipin synthase catalyzes the synthesis of cardiolipin by transferring a phosphatidyl group from a second CDP-diacylglycerol to PG. It requires a divalent metal cation cofactor.

## References
PMID 3027100, PMID 3755721, PMID 3015943, PMID 1721057, PMID 16682971, PMID 16141072